Pathway: Degradation of flavonoids - Synechococcus sp. CC9902
KEGG pathway sye00946
Organism: Synechococcus sp. CC9902 (Prokaryotes > Bacteria > Cyanobacteriota > Synechococcus)
Derived from the reference map by orthology, which does not show that the pathway is active here.
Class: Metabolism > Biosynthesis of other secondary metabolites

Flavonoids are polyphenolic compounds with the C6-C3-C6 skeleton structure. Natural flavonoids, including their O-glycoside and C-glycoside forms, are synthesized as plant secondary metabolites and thus ubiquitously found in foods of plant origin. Because of the potential health benefits of dietary flavonoids, there has been much interest in characterizing the involvement of gut microbiome and identifying key metabolites and their interactions. For example, equol metabolized from soy products is known to have estrogenic activity.

Reactions
Daidzin => Daidzein. Daidzin + H2O <=> Daidzein + beta-D-Glucose (R13051, EC 3.2.1.21). Catalysed by beta-glucosidase: Syncc9902_0340.
Genistin => Genistein. Genistin + H2O <=> Genistein + beta-D-Glucose (R13052, EC 3.2.1.21). Catalysed by beta-glucosidase: Syncc9902_0340.
Isoquercitrin => Quercetin. Isoquercitrin + H2O <=> Quercetin + beta-D-Glucose (R13065, EC 3.2.1.21). Catalysed by beta-glucosidase: Syncc9902_0340.
Naringenin 7-O-beta-D-glucoside => Naringenin. Naringenin 7-O-beta-D-glucoside + H2O <=> Naringenin + beta-D-Glucose (R13081, EC 3.2.1.21). Catalysed by beta-glucosidase: Syncc9902_0340.
